KBase model GCF_000018325.1: Transport, Inner Membrane
Organism: Alkaliphilus oremlandii OhILAs
19 reactions and 28 genes.
The model file names no subsystems; reactions are grouped by the subsystem or pathway that their identifiers have in BiGG, VMH, KEGG or MetaCyc, so a group may be only a fragment of its pathway.

1. Cob(1)alamin transport via ABC system, EC 3.6.3.33
   H2O [cytosol] + ATP [cytosol] + Cbl [extracellular space] => ADP [cytosol] + Phosphate [cytosol] + H+ [cytosol] + Cbl [cytosol]
   Genes: CLOS_RS04890 and CLOS_RS04895 and CLOS_RS04720 and CLOS_RS04885 and CLOS_RS04725 and CLOS_RS04730

2. Na+/glutamate symport
   L-Glutamate [extracellular space] + Na+ [extracellular space] <=> L-Glutamate [cytosol] + Na+ [cytosol]
   Genes: CLOS_RS02835 and CLOS_RS06020

3. nonpolar-amino-acid-transporting ATPase, EC 3.6.3.22
   H2O [cytosol] + ATP [cytosol] + L-Leucine [extracellular space] => ADP [cytosol] + Phosphate [cytosol] + H+ [cytosol] + L-Leucine [cytosol]
   Genes: CLOS_RS13215 or CLOS_RS13235 or CLOS_RS13225 or CLOS_RS13220 or CLOS_RS13230

4. nonpolar-amino-acid-transporting ATPase, EC 3.6.3.22
   H2O [cytosol] + ATP [cytosol] + L-Methionine [extracellular space] => ADP [cytosol] + Phosphate [cytosol] + L-Methionine [cytosol] + H+ [cytosol]
   Genes: CLOS_RS02820 and CLOS_RS00715

5. ATP phosphohydrolase (taurine-importing), EC 3.6.3.36, 3.A.1.17.-
   H2O [cytosol] + ATP [cytosol] + Taurine [extracellular space] => ADP [cytosol] + Phosphate [cytosol] + H+ [cytosol] + Taurine [cytosol]
   Genes: CLOS_RS04805 and CLOS_RS01590

6. spermidine transport via ABC system, EC 3.6.3.31
   H2O [cytosol] + ATP [cytosol] + Spermidine [extracellular space] => ADP [cytosol] + Phosphate [cytosol] + H+ [cytosol] + Spermidine [cytosol]
   Genes: CLOS_RS13410 and CLOS_RS13415 and CLOS_RS13420 and CLOS_RS13405

7. D-methionine transport via ABC system, EC 7.4.2.j
   H2O [cytosol] + ATP [cytosol] + D-Methionine [extracellular space] => ADP [cytosol] + Phosphate [cytosol] + H+ [cytosol] + D-Methionine [cytosol]
   Genes: CLOS_RS02820 and CLOS_RS00715

8. putrescine transport via ABC system, EC 3.6.3.31
   H2O [cytosol] + ATP [cytosol] + Putrescine [extracellular space] => ADP [cytosol] + Phosphate [cytosol] + H+ [cytosol] + Putrescine [cytosol]
   Genes: CLOS_RS13410 and CLOS_RS13415 and CLOS_RS13420 and CLOS_RS13405

9. acetoacetate transport via proton symport
   H+ [extracellular space] + Acetoacetate [extracellular space] <=> H+ [cytosol] + Acetoacetate [cytosol]
   Genes: CLOS_RS03320

10. Butyrate transport via proton symport, reversible
   H+ [extracellular space] + Butyrate [extracellular space] <=> H+ [cytosol] + Butyrate [cytosol]
   Genes: CLOS_RS03320

11. Glycine betaine transport via ABC system, EC 3.A.1.12.-
   H2O [cytosol] + ATP [cytosol] + BET [extracellular space] => ADP [cytosol] + Phosphate [cytosol] + H+ [cytosol] + BET [cytosol]
   Genes: (CLOS_RS10545 and CLOS_RS10540) or CLOS_RS10545

12. monosaccharide-transporting ATPase, EC 3.6.3.17
   H2O [cytosol] + ATP [cytosol] + D-Ribose [extracellular space] => ADP [cytosol] + Phosphate [cytosol] + H+ [cytosol] + D-Ribose [cytosol]
   Genes: CLOS_RS03290

13. Crotono-betaine ABC transport
   H2O [cytosol] + ATP [cytosol] + crotonobetaine [extracellular space] => ADP [cytosol] + Phosphate [cytosol] + H+ [cytosol] + crotonobetaine [cytosol]
   Genes: CLOS_RS10545 and CLOS_RS10540

14. nonpolar-amino-acid-transporting ATPase, EC 3.6.3.22
   H2O [cytosol] + ATP [cytosol] + L-Isoleucine [extracellular space] => ADP [cytosol] + Phosphate [cytosol] + H+ [cytosol] + L-Isoleucine [cytosol]
   Genes: CLOS_RS13215 or CLOS_RS13235 or CLOS_RS13225 or CLOS_RS13220 or CLOS_RS13230

15. ATP phosphohydrolase (polar-amino-acid-importing), EC 3.6.3.21, 7.4.2.1
   H2O [cytosol] + ATP [cytosol] + L-Glutamine [extracellular space] => ADP [cytosol] + Phosphate [cytosol] + L-Glutamine [cytosol] + H+ [cytosol]
   Genes: CLOS_RS01015 and CLOS_RS14135 and CLOS_RS13680

16. nonpolar-amino-acid-transporting ATPase, EC 3.6.3.22
   H2O [cytosol] + ATP [cytosol] + L-Valine [extracellular space] => ADP [cytosol] + Phosphate [cytosol] + H+ [cytosol] + L-Valine [cytosol]
   Genes: CLOS_RS13215 or CLOS_RS13235 or CLOS_RS13225 or CLOS_RS13220 or CLOS_RS13230

17. D-glucose transport via PEP:Pyr PTS
   D-Glucose [extracellular space] + Phosphoenolpyruvate [cytosol] => Pyruvate [cytosol] + D-glucose-6-phosphate [cytosol]

18. D-Glucose-ABC transport, EC 7.5.2.-
   H2O [cytosol] + ATP [cytosol] + D-Glucose [extracellular space] => ADP [cytosol] + Phosphate [cytosol] + D-Glucose [cytosol] + H+ [cytosol]

19. manganese transport in via proton symport, EC 2.A.55.-.-
   Mn2+ [extracellular space] + H+ [extracellular space] => Mn2+ [cytosol] + H+ [cytosol]